One subsystem of mbry_add_from_modelseed.xml_model (xinlia/BuildGEM), a genome-scale metabolic model of an organism or community that the file does not name: 7 reactions.
The model file names no subsystems; reactions are grouped by the subsystem or pathway that their identifiers have in BiGG, VMH, KEGG or MetaCyc, so a group may be only a fragment of its pathway.

1. (S)-methylmalonyl-CoA carboxy-lyase (propanoyl-CoA-forming), EC 4.1.1.94, 4.1.1.41, 7.2.4.3
   H+ + D-methylmalonyl-CoA → CO2 + Propionyl-CoA  (cytosol)
   Rhea 21399; KEGG R00923; MetaNetX MNXR101656

2. propanoyl-CoA:phosphate propanoyltransferase, EC 2.3.1.222, 2.3.1.-, 2.3.1.8
   Phosphate + Propionyl-CoA ⇌ Propionyl phosphate + CoA  (cytosol)
   Rhea 28047, 28049; KEGG R00921; MetaNetX MNXR102416

3. ATP:propanoate phosphotransferase, EC 2.7.2.15, 2.7.2.1
   ATP + Propionate ⇌ ADP + Propionyl phosphate  (cytosol)
   Rhea 23151; KEGG R01353; MetaNetX MNXR106946

4. Propionyladenylate:CoA propionyltransferase, EC 6.2.1.1, 6.2.1.17
   Propionyladenylate + CoA ⇌ AMP + H+ + Propionyl-CoA  (cytosol)
   KEGG R00926; MetaNetX MNXR138680

5. lactoyl-CoA:propanoate CoA-transferase, EC 2.8.3.1, 2.8.3.-
   Lactoyl-CoA + Propionate ⇌ Propionyl-CoA + L-Lactate  (cytosol)
   KEGG R01449; MetaNetX MNXR116159, MNXR106999

6. ATP:propanoate adenylyltransferase, EC 6.2.1.1, 6.2.1.17
   ATP + Propionate ⇌ PPi + Propionyladenylate  (cytosol)
   KEGG R01354; MetaNetX MNXR139035

7. Acetoacetyl-CoA:acetate CoA-transferase, EC 2.8.3.8, 2.8.3.-
   Acetate + Acetoacetyl-CoA ⇌ Acetyl-CoA + Acetoacetate  (cytosol)
   Rhea 27809; KEGG R01359; MetaNetX MNXR95193

Subsystem: Propanoate metabolism